One subsystem of 374931.10 (emmamglass/PATHGENN), a genome-scale metabolic model of Haemophilus influenzae PittGG: 8 reactions and 13 genes.
The model file names no subsystems; reactions are grouped by the subsystem or pathway that their identifiers have in BiGG, VMH, KEGG or MetaCyc, so a group may be only a fragment of its pathway.
The model names genes by KEGG entries, such as hiq:CGSHiGG_02435. These are probably homologs, not this organism's own genes.

- 2 Cytochrome c3+ + L-Lactate <-> 2 Cytochrome c2+ + Pyruvate + 2 H+ in the cytosol. L-Lactate Dehydrogenase (Ferricytochrome) (EC 1.1.2.3), encoded by hiq:CGSHiGG_02435.
- CoA + Pyruvate <-> Acetyl-CoA + Formate in the cytosol. Pyruvate Formate Lyase (EC 2.3.1.54), encoded by hiq:CGSHiGG_03495 or bhud:A6A11_07110 or hin:HI0180.
- NTP + Pyruvate <-> NDP + Phosphoenolpyruvate + H+ in the cytosol. NTP:pyruvate O2-phosphotransferase (EC 2.7.1.40), encoded by hiq:CGSHiGG_00060.
- H2O + CO2 + Phosphoenolpyruvate <-> Phosphate + Oxaloacetate + H+ in the cytosol. Phosphoenolpyruvate Carboxylase (EC 4.1.1.31), encoded by hiq:CGSHiGG_09900.
- NAD + D-Lactate <-> NADH + Pyruvate + H+ in the cytosol. D-Lactate Dehydrogenase (EC 1.1.1.28), encoded by hiq:CGSHiGG_01925 or hiq:CGSHiGG_02970.
- NADP + L-Malate <-> NADPH + CO2 + Pyruvate in the cytosol. Malate Dehydrogenase (Oxaloacetate Decarboxylating) (Nadp+) (EC 1.1.1.40), encoded by hiq:CGSHiGG_01785.
- (R)-S-Lactoylglutathione + H2O <-> D-Lactate + GSH + H+ in the cytosol. Glyoxalase Ii (EC 3.1.2.6), encoded by msq:BKP64_05115 or hiq:CGSHiGG_01615 or hiq:CGSHiGG_02040.
- (R)-S-Lactoylglutathione <-> GSH + 2-Oxopropanal in the cytosol. (R)-S-Lactoylglutathione methylglyoxal-lyase (isomerizing) (EC 4.4.1.5), encoded by hin:HI0323.

Genes: hiq:CGSHiGG_02435, hiq:CGSHiGG_03495, bhud:A6A11_07110, hin:HI0180, hiq:CGSHiGG_09900, msq:BKP64_05115, hiq:CGSHiGG_01615, hiq:CGSHiGG_02040, hiq:CGSHiGG_00060, hiq:CGSHiGG_01925, hiq:CGSHiGG_02970, hiq:CGSHiGG_01785, hin:HI0323

Subsystem: Pyruvate metabolism